One subsystem of bin36.mdl (vicru93/Community-scale-metabolic-modelling-in-AD), a genome-scale metabolic model of an organism or community that the file does not name: 5 reactions and 2 genes.
The model file names no subsystems; reactions are grouped by the subsystem or pathway that their identifiers have in BiGG, VMH, KEGG or MetaCyc, so a group may be only a fragment of its pathway.

1. ammonia:NAD+ oxidoreductase, EC 1.7.1.10, 1.7.99.1
   H2O + NAD + NH3 ⇌ NADH + 2 H+ + Hydroxylamine  (cytosol)
   Genes: bin36_SPAdes_re-assembly_contigs.fa_assembly.RAST.CDS.1456 and bin36_SPAdes_re-assembly_contigs.fa_assembly.RAST.CDS.1456_mRNA

2. carbamate hydro-lyase, EC 4.2.1.104, 3.5.1.110
   2 H+ + Carbamate → CO2 + NH3  (cytosol)

3. carbonate hydro-lyase (carbon-dioxide-forming), EC 4.2.1.1
   H2O + CO2 → H+ + H2CO3  (cytosol)

4. nitrite Reductase (Ubiquinole-8, periplasm)
   2 H+ + Nitrite + 3 Ubiquinol-8 → 2 H2O + NH3 + 3 Ubiquinone-8  (cytosol)

5. nitrite Reductase (Menaquinole-8, periplasm)
   2 H+ + Nitrite + 3 Menaquinol 8 → 2 H2O + NH3 + 3 Menaquinone 8  (cytosol)

Genes: bin36_SPAdes_re-assembly_contigs.fa_assembly.RAST.CDS.1456, bin36_SPAdes_re-assembly_contigs.fa_assembly.RAST.CDS.1456_mRNA

Subsystem: Nitrogen metabolism